Reactions with no subsystem in Chlorobium chlorochromatii CaD3 (part 1 of 2)
Subsystem of KBase model GCF_000012585.1, a genome-scale metabolic model of Chlorobium chlorochromatii CaD3. It holds 213 reactions and 156 genes.

- 24 UDP-glucose + Palmitoyllipoteichoic acid (n=24), linked, unsubstituted <-> 24 UDP + Palmitoyllipoteichoic acid (n=24), linked, glucose substituted in the cytosol. palmitoyl-lipoteichoic acid synthesis (n=24), linked, glucose substituted (EC 2.4.1.52), encoded by CAG_RS06790.
- ATP + CoA + fa6 -> PPi + AMP + fa6coa in the cytosol. FACOAL160(ISO) (EC 6.2.1.3), encoded by CAG_RS05925 and CAG_RS10705.
- fa6coa + 1-isohexadecanoyl-sn-glycerol 3-phosphate -> CoA + H+ + 1,2-diisohexadecanoyl-sn-glycerol 3-phosphate in the cytosol. isohexadecanoyl-1-acylglycerol-3-phosphate O-acyltransferase (EC 2.3.1.51), encoded by CAG_RS00740.
- CTP + 1,2-diisohexadecanoyl-sn-glycerol 3-phosphate <-> PPi + H+ + CDP-1,2-diisohexadecanoylglycerol in the cytosol. isohexadecanoyl-phosphatidate cytidylyltransferase (EC 2.7.7.41), encoded by CAG_RS07705.
- L-Serine + CDP-1,2-diisohexadecanoylglycerol -> CMP + 2 H+ + Diisohexadecanoylphosphatidylserine in the cytosol. isohexadecanoyl-CDPdiacylglycerol-serine O-phosphatidyltransferase (EC 2.7.8.8), encoded by CAG_RS04945.
- 2 H+ + Diisohexadecanoylphosphatidylserine <-> CO2 + Diisohexadecanoylphosphatidylethanolamine in the cytosol. isohexadecanoyl-phosphatidylserine decarboxylase (EC 4.1.1.65), encoded by CAG_RS09135.
- Glycerol-3-phosphate + CDP-1,2-diisohexadecanoylglycerol <-> CMP + Diisohexadecanoylphosphatidylglycerophosphate in the cytosol. isohexadecanoyl-CDPdiacylglycerol:sn-glycerol-3-phosphate 3-phosphatidyltransferase (EC 2.7.8.5), encoded by CAG_RS00875 and CAG_RS07440.
- H2O + Diisohexadecanoylphosphatidylglycerophosphate -> Phosphate + H+ + Diisohexadecanoylphosphatidylglycerol in the cytosol. isohexadecanoyl-Phosphatidylglycerophosphate phosphohydrolase (EC 3.1.3.27), encoded by CAG_RS07435.
- Glycerol-3-phosphate + fa6coa -> CoA + 1-isohexadecanoyl-sn-glycerol 3-phosphate in the cytosol. isohexadecanoyl-glycerol-3-phosphate O-acyltransferase (EC 2.3.1.15), encoded by CAG_RS08730 and CAG_RS10545.
- CoA + 2 H+ + 14-methyl-pentadecanoyl-ACP <-> fa6coa + ACP in the cytosol. 14-methyl-pentadecanoyl-ACP:[acyl-carrier-protein] transferase (EC 2.3.1.0), encoded by CAG_RS08720.
- CoA + Myristoyl-ACP <-> Myristoyl-CoA + ACP in the cytosol. [Acyl-carrier-protein] acetyltransferase, encoded by CAG_RS08720.
- Glycerol-3-phosphate + Myristoyl-CoA -> CoA + 1-tetradecanoyl-sn-glycerol 3-phosphate in the cytosol. myristoyl-glycerol-3-phosphate O-acyltransferase (EC 2.3.1.15), encoded by CAG_RS08730 and CAG_RS10545.
- H+ + Myristoyl-CoA + 1-tetradecanoyl-sn-glycerol 3-phosphate -> CoA + 1,2-ditetradecanoyl-sn-glycerol 3-phosphate in the cytosol. myristoyl-1-acylglycerol-3-phosphate O-acyltransferase (EC 2.3.1.51), encoded by CAG_RS00740.
- CoA + H+ + Octodecanoyl-ACP <-> strcoa + ACP in the cytosol. stearyl-ACP:[acyl-carrier-protein] transferase (EC 2.3.1.3), encoded by CAG_RS08720.
- H+ + strcoa + 1-octadecanoyl-sn-glycerol 3-phosphate -> CoA + 1,2-dioctadecanoyl-sn-glycerol 3-phosphate in the cytosol. stearoyl-1-acylglycerol-3-phosphate O-acyltransferase (EC 2.3.1.51), encoded by CAG_RS00740.
- CoA + 2 H+ + 13-methyl-tetra-decanoyl-ACP <-> fa3coa + ACP in the cytosol. 13-methyl-tetra-decanoyl-ACP:[acyl-carrier-protein] transferase (EC 2.3.1.0), encoded by CAG_RS08720.
- Glycerol-3-phosphate + fa3coa -> CoA + 1-isopentadecanoyl-sn-glycerol 3-phosphate in the cytosol. isopentadecanoyl-glycerol-3-phosphate O-acyltransferase (EC 2.3.1.15), encoded by CAG_RS08730 and CAG_RS10545.
- fa3coa + 1-isopentadecanoyl-sn-glycerol 3-phosphate -> CoA + H+ + 1,2-diisopentadecanoyl-sn-glycerol 3-phosphate in the cytosol. isopentadecanoyl-1-acylglycerol-3-phosphate O-acyltransferase (EC 2.3.1.51), encoded by CAG_RS00740.
- CTP + 1,2-diisopentadecanoyl-sn-glycerol 3-phosphate <-> PPi + H+ + CDP-1,2-diisopentadecanoylglycerol in the cytosol. isopentadecanoyl-phosphatidate cytidylyltransferase (EC 2.7.7.41), encoded by CAG_RS07705.
- Glycerol-3-phosphate + CDP-1,2-diisopentadecanoylglycerol <-> CMP + Diisopentadecanoylphosphatidylglycerophosphate in the cytosol. isopentadecanoyl-CDPdiacylglycerol:sn-glycerol-3-phosphate 3-phosphatidyltransferase (EC 2.7.8.5), encoded by CAG_RS00875 and CAG_RS07440.
- H2O + Diisopentadecanoylphosphatidylglycerophosphate -> Phosphate + H+ + Diisopentadecanoylphosphatidylglycerol in the cytosol. isopentadecanoyl-Phosphatidylglycerophosphate phosphohydrolase (EC 3.1.3.27), encoded by CAG_RS07435.
- L-Serine + CDP-1,2-diisopentadecanoylglycerol -> CMP + 2 H+ + Diisopentadecanoylphosphatidylserine in the cytosol. isopentadecanoyl-CDPdiacylglycerol-serine O-phosphatidyltransferase (EC 2.7.8.8), encoded by CAG_RS04945.
- 2 H+ + Diisopentadecanoylphosphatidylserine <-> CO2 + Diisopentadecanoylphosphatidylethanolamine in the cytosol. isopentadecanoyl-phosphatidylserine decarboxylase (EC 4.1.1.65), encoded by CAG_RS09135.
- 2-Methylbutyryl-CoA + ACP <-> CoA + H+ + 2-methylbutyryl-ACP in the cytosol. 2-methylbutanoyl-CoA:[acyl-carrier-protein] transferase (EC 2.3.1.0), encoded by CAG_RS08720.
- Malonyl-acyl-carrierprotein- + 2-methylbutyryl-ACP -> CO2 + ACP + 4-methyl-3-oxo-hexanoyl-ACP in the cytosol. 4-methyl-3-oxo-hexanoyl-ACP:malonyl-[acyl-carrier-protein] C-acyltransferase (decarboxylating) (EC 2.3.1.0), encoded by CAG_RS08725 and CAG_RS08705.
- Isobutyryl-CoA + ACP <-> CoA + H+ + isobutyryl-ACP in the cytosol. 2-methylpropionyl-CoA:[acyl-carrier-protein] transferase (EC 2.3.1.0), encoded by CAG_RS08720.
- Malonyl-acyl-carrierprotein- + isobutyryl-ACP -> CO2 + ACP + 4-methyl-3-oxo-pentanoyl-ACP in the cytosol. 2-methylpropionyl-ACP:malonyl-[acyl-carrier-protein] C-acyltransferase (decarboxylating) (EC 2.3.1.0), encoded by CAG_RS08725 and CAG_RS08705.
- CoA + 2 H+ + 14-methyl-hexa-decanoyl-ACP <-> fa12coa + ACP in the cytosol. 14-methyl-hexa-decanoyl-ACP:[acyl-carrier-protein] transferase (EC 2.3.1.0), encoded by CAG_RS08720.
- fa12coa + 1-anteisoheptadecanoyl-sn-glycerol 3-phosphate -> CoA + H+ + 1,2-dianteisoheptadecanoyl-sn-glycerol 3-phosphate in the cytosol. anteisoheptadecanoyl-1-acylglycerol-3-phosphate O-acyltransferase (EC 2.3.1.51), encoded by CAG_RS00740.
- CTP + 1,2-dianteisoheptadecanoyl-sn-glycerol 3-phosphate <-> PPi + H+ + CDP-1,2-dianteisoheptadecanoylglycerol in the cytosol. anteisoheptadecanoyl-phosphatidate cytidylyltransferase (EC 2.7.7.41), encoded by CAG_RS07705.
- L-Serine + CDP-1,2-dianteisoheptadecanoylglycerol -> CMP + 2 H+ + Dianteisoheptadecanoylphosphatidylserine in the cytosol. anteisoheptadecanoyl-CDPdiacylglycerol-serine O-phosphatidyltransferase (EC 2.7.8.8), encoded by CAG_RS04945.
- 2 H+ + Dianteisoheptadecanoylphosphatidylserine <-> CO2 + Dianteisoheptadecanoylphosphatidylethanolamine in the cytosol. anteisoheptadecanoyl-phosphatidylserine decarboxylase (EC 4.1.1.65), encoded by CAG_RS09135.
- 35.5403 H2O + 40.1102 ATP + 0.00309647 NAD + 0.00309647 NADP + 0.00309647 CoA + 0.00309647 FAD + 0.00309647 Pyridoxal phosphate + 0.00309647 S-Adenosyl-L-methionine + 0.219088 L-Glutamate + 0.00309647 Heme + 0.00309647 Mn2+ + 0.50987 Glycine + 0.00309647 Zn2+ + 0.427934 L-Alanine + 0.135407 GTP + 0.285438 L-Lysine + 0.200831 L-Aspartate + 0.00309647 GSH + 0.00309647 Sulfate + 0.246697 L-Arginine + 0.0841036 CTP + 0.219088 L-Glutamine + 0.179456 L-Serine + 0.00309647 TPP + 0.00309647 Cu2+ + 0.127801 L-Methionine + 0.0908319 UTP + 0.00309647 Ca2+ + 0.0472019 L-Tryptophan + 0.154519 L-Phenylalanine + 0.120677 L-Tyrosine + 0.0761465 L-Cysteine + 0.00309647 Tetrahydrofolate + 0.00309647 Cl- + 0.375389 L-Leucine + 0.0178481 dATP + 0.00309647 Putrescine + 0.0792636 L-Histidine + 0.184355 L-Proline + 0.200831 L-Asparagine + 0.00309647 Co2+ + 0.352233 L-Valine + 0.211073 L-Threonine + 0.00309647 Calomide + 0.00309647 10-Formyltetrahydrofolate + 0.00309647 K+ + 0.00309647 Riboflavin + 0.0141952 dGTP + 0.00309647 Mg + 0.00309647 Spermidine + 0.241799 L-Isoleucine + 0.00309647 5-Methyltetrahydrofolate + 0.0141952 dCTP + 0.0178481 TTP + 0.00309647 Siroheme + 0.0250106 Bactoprenyl diphosphate + 0.00309647 Fe2+ + 0.00309647 fe3 + 0.00309647 ACP + 0.00309647 2-Demethylmenaquinone 8 + 0.0250106 core oligosaccharide lipid A + 0.00309647 Menaquinone 8 + 0.010648 phosphatidylethanolamine dioctadecanoyl + 0.010648 Phosphatidylglycerol dioctadecanoyl + 0.00309647 Ubiquinone-8 + 0.0250106 Peptidoglycan polymer (n subunits) + 0.010648 Diisoheptadecanoylphosphatidylethanolamine + 0.010648 Dianteisoheptadecanoylphosphatidylethanolamine + 0.010648 Diisoheptadecanoylphosphatidylglycerol + 0.010648 Dianteisoheptadecanoylphosphatidylglycerol + 0.010648 Stearoylcardiolipin (B. subtilis) + 0.010648 Isoheptadecanoylcardiolipin (B. subtilis) + 0.010648 Anteisoheptadecanoylcardiolipin (B. subtilis) + Protein biosynthesis + DNA replication + RNA transcription -> 40 ADP + 39.9969 Phosphate + 0.484605 PPi + 40 H+ + 0.00309647 Dimethylbenzimidazole + 0.00309647 Cobinamide + Biomass + 0.00309647 apo-ACP + 0.0250106 Peptidoglycan polymer (n-1 subunits) in the cytosol. GramNegativeBiomass auto biomass, no gene assigned.
- Undecaprenyl-diphospho-N-acetylmuramoyl--N-acetylglucosamine-L-ala-D-glu-meso-2-6-diaminopimeloyl-D-ala-D-ala + Peptidoglycan polymer (n-1 subunits) -> Bactoprenyl diphosphate + Peptidoglycan polymer (n subunits) in the cytosol. Peptidoglycan subunit synthesis, no gene assigned.
- Glycerol-3-phosphate + CDP-1,2-dianteisoheptadecanoylglycerol <-> CMP + Dianteisoheptadecanoylphosphatidylglycerophosphate in the cytosol. anteisoheptadecanoyl-CDPdiacylglycerol:sn-glycerol-3-phosphate 3-phosphatidyltransferase (EC 2.7.8.5), encoded by CAG_RS00875 and CAG_RS07440.
- H2O + Dianteisoheptadecanoylphosphatidylglycerophosphate -> Phosphate + H+ + Dianteisoheptadecanoylphosphatidylglycerol in the cytosol. anteisoheptadecanoyl-Phosphatidylglycerophosphate phosphohydrolase (EC 3.1.3.27), encoded by CAG_RS07435.
- 2 Dianteisoheptadecanoylphosphatidylglycerol -> Glycerol + Anteisoheptadecanoylcardiolipin (B. subtilis) in the cytosol. anteisoheptadecanoyl-cardiolipin synthase, no gene assigned.
- Glycerol-3-phosphate + fa12coa -> CoA + 1-anteisoheptadecanoyl-sn-glycerol 3-phosphate in the cytosol. anteisoheptadecanoyl-glycerol-3-phosphate O-acyltransferase (EC 2.3.1.15), encoded by CAG_RS08730 and CAG_RS10545.
- CoA + 2 H+ + 12-methyl-tetra-decanoyl-ACP <-> fa4coa + ACP in the cytosol. 12-methyl-tetra-decanoyl-ACP:[acyl-carrier-protein] transferase (EC 2.3.1.0), encoded by CAG_RS08720.
- Glycerol-3-phosphate + fa4coa -> CoA + 1-anteisopentadecanoyl-sn-glycerol 3-phosphate in the cytosol. anteisopentadecanoyl-glycerol-3-phosphate O-acyltransferase (EC 2.3.1.15), encoded by CAG_RS08730 and CAG_RS10545.
- fa4coa + 1-anteisopentadecanoyl-sn-glycerol 3-phosphate -> CoA + H+ + 1,2-dianteisopentadecanoyl-sn-glycerol 3-phosphate in the cytosol. anteisopentadecanoyl-1-acylglycerol-3-phosphate O-acyltransferase (EC 2.3.1.51), encoded by CAG_RS00740.
- CTP + 1,2-dianteisopentadecanoyl-sn-glycerol 3-phosphate <-> PPi + H+ + CDP-1,2-dianteisopentadecanoylglycerol in the cytosol. anteisopentadecanoyl-phosphatidate cytidylyltransferase (EC 2.7.7.41), encoded by CAG_RS07705.
- L-Serine + CDP-1,2-dianteisopentadecanoylglycerol -> CMP + 2 H+ + Dianteisopentadecanoylphosphatidylserine in the cytosol. anteisopentadecanoyl-CDPdiacylglycerol-serine O-phosphatidyltransferase (EC 2.7.8.8), encoded by CAG_RS04945.
- 2 H+ + Dianteisopentadecanoylphosphatidylserine <-> CO2 + Dianteisopentadecanoylphosphatidylethanolamine in the cytosol. anteisopentadecanoyl-phosphatidylserine decarboxylase (EC 4.1.1.65), encoded by CAG_RS09135.
- Glycerol-3-phosphate + CDP-1,2-dianteisopentadecanoylglycerol <-> CMP + Dianteisopentadecanoylphosphatidylglycerophosphate in the cytosol. anteisopentadecanoyl-CDPdiacylglycerol:sn-glycerol-3-phosphate 3-phosphatidyltransferase (EC 2.7.8.5), encoded by CAG_RS00875 and CAG_RS07440.
- H2O + Dianteisopentadecanoylphosphatidylglycerophosphate -> Phosphate + H+ + Dianteisopentadecanoylphosphatidylglycerol in the cytosol. anteisopentadecanoyl-Phosphatidylglycerophosphate phosphohydrolase (EC 3.1.3.27), encoded by CAG_RS07435.
- CoA + 2 H+ + 12-methyl-tridecanoyl-ACP <-> fa1coa + ACP in the cytosol. 12-methyl-tridecanoyl-ACP:[acyl-carrier-protein] transferase (EC 2.3.1.0), encoded by CAG_RS08720.
- fa1coa + 1-isotetradecanoyl-sn-glycerol 3-phosphate -> CoA + H+ + 1,2-diisotetradecanoyl-sn-glycerol 3-phosphate in the cytosol. isotetradecanoyl-1-acylglycerol-3-phosphate O-acyltransferase (EC 2.3.1.51), encoded by CAG_RS00740.
- CTP + 1,2-diisotetradecanoyl-sn-glycerol 3-phosphate <-> PPi + H+ + CDP-1,2-diisotetradecanoylglycerol in the cytosol. isotetradecanoyl-phosphatidate cytidylyltransferase (EC 2.7.7.41), encoded by CAG_RS07705.
- L-Serine + CDP-1,2-diisotetradecanoylglycerol -> CMP + 2 H+ + Diisotetradecanoylphosphatidylserine in the cytosol. isotetradecanoyl-CDPdiacylglycerol-serine O-phosphatidyltransferase (EC 2.7.8.8), encoded by CAG_RS04945.
- 2 H+ + Diisotetradecanoylphosphatidylserine <-> CO2 + Diisotetradecanoylphosphatidylethanolamine in the cytosol. isotetradecanoyl-phosphatidylserine decarboxylase (EC 4.1.1.65), encoded by CAG_RS09135.
- Glycerol-3-phosphate + CDP-1,2-diisotetradecanoylglycerol <-> CMP + Diisotetradecanoylphosphatidylglycerophosphate in the cytosol. isotetradecanoyl-CDPdiacylglycerol:sn-glycerol-3-phosphate 3-phosphatidyltransferase (EC 2.7.8.5), encoded by CAG_RS00875 and CAG_RS07440.
- H2O + Diisotetradecanoylphosphatidylglycerophosphate -> Phosphate + H+ + Diisotetradecanoylphosphatidylglycerol in the cytosol. isotetradecanoyl-Phosphatidylglycerophosphate phosphohydrolase (EC 3.1.3.27), encoded by CAG_RS07435.
- Glycerol-3-phosphate + fa1coa -> CoA + 1-isotetradecanoyl-sn-glycerol 3-phosphate in the cytosol. isotetradecanoyl-glycerol-3-phosphate O-acyltransferase (EC 2.3.1.15), encoded by CAG_RS08730 and CAG_RS10545.
- CoA + 2 H+ + 15-methyl-hexa-decanoyl-ACP <-> fa11coa + ACP in the cytosol. 15-methyl-hexa-decanoyl-ACP:[acyl-carrier-protein] transferase (EC 2.3.1.0), encoded by CAG_RS08720.
- Glycerol-3-phosphate + fa11coa -> CoA + 1-isoheptadecanoyl-sn-glycerol 3-phosphate in the cytosol. isoheptadecanoyl-glycerol-3-phosphate O-acyltransferase (EC 2.3.1.15), encoded by CAG_RS08730 and CAG_RS10545.
- fa11coa + 1-isoheptadecanoyl-sn-glycerol 3-phosphate -> CoA + H+ + 1,2-diisoheptadecanoyl-sn-glycerol 3-phosphate in the cytosol. isoheptadecanoyl-1-acylglycerol-3-phosphate O-acyltransferase (EC 2.3.1.51), encoded by CAG_RS00740.
- CTP + 1,2-diisoheptadecanoyl-sn-glycerol 3-phosphate <-> PPi + H+ + CDP-1,2-diisoheptadecanoylglycerol in the cytosol. isoheptadecanoyl-phosphatidate cytidylyltransferase (EC 2.7.7.41), encoded by CAG_RS07705.
- L-Serine + CDP-1,2-diisoheptadecanoylglycerol -> CMP + 2 H+ + Diisoheptadecanoylphosphatidylserine in the cytosol. isoheptadecanoyl-CDPdiacylglycerol-serine O-phosphatidyltransferase (EC 2.7.8.8), encoded by CAG_RS04945.
- 2 H+ + Diisoheptadecanoylphosphatidylserine <-> CO2 + Diisoheptadecanoylphosphatidylethanolamine in the cytosol. isoheptadecanoyl-phosphatidylserine decarboxylase (EC 4.1.1.65), encoded by CAG_RS09135.
- Glycerol-3-phosphate + CDP-1,2-diisoheptadecanoylglycerol <-> CMP + Diisoheptadecanoylphosphatidylglycerophosphate in the cytosol. isoheptadecanoyl-CDPdiacylglycerol:sn-glycerol-3-phosphate 3-phosphatidyltransferase (EC 2.7.8.5), encoded by CAG_RS00875 and CAG_RS07440.
- H2O + Diisoheptadecanoylphosphatidylglycerophosphate -> Phosphate + H+ + Diisoheptadecanoylphosphatidylglycerol in the cytosol. isoheptadecanoyl-Phosphatidylglycerophosphate phosphohydrolase (EC 3.1.3.27), encoded by CAG_RS07435.
- 2 Diisoheptadecanoylphosphatidylglycerol -> Glycerol + Isoheptadecanoylcardiolipin (B. subtilis) in the cytosol. isoheptadecanoyl-cardiolipin synthase, no gene assigned.
- Isovaleryl-CoA + ACP <-> CoA + H+ + isovaleryl-ACP in the cytosol. 3-methylbutanoyl-CoA:[acyl-carrier-protein] transferase (EC 2.3.1.0), encoded by CAG_RS08720.
- Malonyl-acyl-carrierprotein- + isovaleryl-ACP -> CO2 + ACP + 5-methyl-3-oxo-hexanoyl-ACP in the cytosol. 3-methylbutanoyl-ACP:malonyl-[acyl-carrier-protein] C-acyltransferase (decarboxylating) (EC 2.3.1.0), encoded by CAG_RS08725 and CAG_RS08705.
- NADPH + H+ + 5-methyl-3-oxo-hexanoyl-ACP <-> NADP + 5-methyl-3-hydroxy-hexanoyl-ACP in the cytosol. 5-methyl-3-oxo-hexanoyl-ACP:NADP+ oxidoreductase (EC 1.1.1.0), encoded by CAG_RS08715.
- 5-methyl-3-hydroxy-hexanoyl-ACP -> H2O + 5-methyl-trans-hex-2-enoyl-ACP in the cytosol. 5-methyl-3-hydroxy-hexanoyl-ACP hydro-lyase (EC 4.2.1.0), no gene assigned.
- NADH + H+ + 5-methyl-trans-hex-2-enoyl-ACP -> NAD + 5-methyl-hexanoyl-ACP in the cytosol. 5-methyl-trans-hex-2-enoyl-ACP:NAD+ oxidoreductase (A-specific) (EC 1.3.1.0), encoded by CAG_RS07400.
- Malonyl-acyl-carrierprotein- + 5-methyl-hexanoyl-ACP -> CO2 + ACP + 7-methyl-3-oxo-octanoyl-ACP in the cytosol. 5-methyl-hexanoyl-ACP:malonyl-[acyl-carrier-protein] C-acyltransferase (decarboxylating) (EC 2.3.1.0), encoded by CAG_RS08725 and CAG_RS08705.
- NADPH + H+ + 7-methyl-3-oxo-octanoyl-ACP <-> NADP + 7-methyl-3-hydroxy-octanoyl-ACP in the cytosol. 7-methyl-3-oxo-octanoyl-ACP:NADP+ oxidoreductase (EC 1.1.1.0), encoded by CAG_RS08715.
- 7-methyl-3-hydroxy-octanoyl-ACP -> H2O + 7-methyl-trans-oct-2-enoyl-ACP in the cytosol. 7-methyl-3-hydroxy-octanoyl-ACP hydro-lyase (EC 4.2.1.0), no gene assigned.
- NADH + H+ + 7-methyl-trans-oct-2-enoyl-ACP -> NAD + 7-methyl-octanoyl-ACP in the cytosol. 7-methyl-trans-oct-2-enoyl-ACP:NAD+ oxidoreductase (A-specific) (EC 1.3.1.0), encoded by CAG_RS07400.
- Malonyl-acyl-carrierprotein- + 7-methyl-octanoyl-ACP -> CO2 + ACP + 9-methyl-3-oxo-decanoyl-ACP in the cytosol. 7-methyl-octanoyl-ACP:malonyl-[acyl-carrier-protein] C-acyltransferase (decarboxylating) (EC 2.3.1.0), encoded by CAG_RS08725 and CAG_RS08705.
- NADPH + H+ + 9-methyl-3-oxo-decanoyl-ACP <-> NADP + 9-methyl-3-hydroxy-decanoyl-ACP in the cytosol. 9-methyl-3-oxo-decanoyl-ACP:NADP+ oxidoreductase (EC 1.1.1.0), encoded by CAG_RS08715.
- 9-methyl-3-hydroxy-decanoyl-ACP -> H2O + 9-methyl-trans-dec-2-enoyl-ACP in the cytosol. 9-methyl-3-hydroxy-decanoyl-ACP hydro-lyase (EC 4.2.1.0), no gene assigned.
- NADH + H+ + 9-methyl-trans-dec-2-enoyl-ACP -> NAD + 9-methyl-decanoyl-ACP in the cytosol. 9-methyl-trans-dec-2-enoyl-ACP:NAD+ oxidoreductase (A-specific) (EC 1.3.1.0), encoded by CAG_RS07400.
- Malonyl-acyl-carrierprotein- + 9-methyl-decanoyl-ACP -> CO2 + ACP + 11-methyl-3-oxo-dodecanoyl-ACP in the cytosol. 9-methyl-decanoyl-ACP:malonyl-[acyl-carrier-protein] C-acyltransferase (decarboxylating) (EC 2.3.1.0), encoded by CAG_RS08725 and CAG_RS08705.
- NADPH + H+ + 11-methyl-3-oxo-dodecanoyl-ACP <-> NADP + 11-methyl-3-hydroxy-dodecanoyl-ACP in the cytosol. 11-methyl-3-oxo-dodecanoyl-ACP:NADP+ oxidoreductase (EC 1.1.1.0), encoded by CAG_RS08715.
- 11-methyl-3-hydroxy-dodecanoyl-ACP -> H2O + 11-methyl-trans-dodec-2-enoyl-ACP in the cytosol. 11-methyl-3-hydroxy-dodecanoyl-ACP hydro-lyase (EC 4.2.1.0), no gene assigned.
- NADH + H+ + 11-methyl-trans-dodec-2-enoyl-ACP -> NAD + 11-methyl-dodecanoyl-ACP in the cytosol. 11-methyl-trans-dodec-2-enoyl-ACP:NAD+ oxidoreductase (A-specific) (EC 1.3.1.0), encoded by CAG_RS07400.
- Malonyl-acyl-carrierprotein- + 11-methyl-dodecanoyl-ACP -> CO2 + ACP + 13-methyl-3-oxo-tetra-decanoyl-ACP in the cytosol. 11-methyl-dodecanoyl-ACP:malonyl-[acyl-carrier-protein] C-acyltransferase (decarboxylating) (EC 2.3.1.0), encoded by CAG_RS08725 and CAG_RS08705.
- NADPH + H+ + 13-methyl-3-oxo-tetra-decanoyl-ACP <-> NADP + 13-methyl-3-hydroxy-tetra-decanoyl-ACP in the cytosol. 13-methyl-3-oxo-tetra-decanoyl-ACP:NADP+ oxidoreductase (EC 1.1.1.0), encoded by CAG_RS08715.
- 13-methyl-3-hydroxy-tetra-decanoyl-ACP -> H2O + 13-methyl-trans-tetra-dec-2-enoyl-ACP in the cytosol. 13-methyl-3-hydroxy-tetra-decanoyl-ACP hydro-lyase (EC 4.2.1.0), no gene assigned.
- NADH + H+ + 13-methyl-trans-tetra-dec-2-enoyl-ACP -> NAD + 13-methyl-tetra-decanoyl-ACP in the cytosol. 13-methyl-trans-tetra-dec-2-enoyl-ACP:NAD+ oxidoreductase (A-specific) (EC 1.3.1.0), encoded by CAG_RS07400.
- Malonyl-acyl-carrierprotein- + 13-methyl-tetra-decanoyl-ACP -> CO2 + ACP + 15-methyl-3-oxo-hexa-decanoyl-ACP in the cytosol. 13-methyl-tetra-decanoyl-ACP:malonyl-[acyl-carrier-protein] C-acyltransferase (decarboxylating) (EC 2.3.1.0), encoded by CAG_RS08725 and CAG_RS08705.
- NADPH + H+ + 15-methyl-3-oxo-hexa-decanoyl-ACP <-> NADP + 15-methyl-3-hydroxy-hexa-decanoyl-ACP in the cytosol. 15-methyl-3-oxo-hexa-decanoyl-ACP:NADP+ oxidoreductase (EC 1.1.1.0), encoded by CAG_RS08715.
- 15-methyl-3-hydroxy-hexa-decanoyl-ACP -> H2O + 15-methyl-trans-hexa-dec-2-enoyl-ACP in the cytosol. 15-methyl-3-hydroxy-hexa-decanoyl-ACP hydro-lyase (EC 4.2.1.0), no gene assigned.
- NADH + H+ + 15-methyl-trans-hexa-dec-2-enoyl-ACP -> NAD + 15-methyl-hexa-decanoyl-ACP in the cytosol. 15-methyl-trans-hexa-dec-2-enoyl-ACP:NAD+ oxidoreductase (A-specific) (EC 1.3.1.0), encoded by CAG_RS07400.
- NADPH + H+ + 4-methyl-3-oxo-pentanoyl-ACP <-> NADP + 4-methyl-3-hydroxy-pentanoyl-ACP in the cytosol. 4-methyl-3-oxo-pentanoyl-ACP:NADP+ oxidoreductase (EC 1.1.1.0), encoded by CAG_RS08715.
- NADPH + H+ + 4-methyl-3-oxo-hexanoyl-ACP <-> NADP + 4-methyl-3-hydroxy-hexanoyl-ACP in the cytosol. 4-methyl-3-oxo-hexanoyl-ACP:NADP+ oxidoreductase (EC 1.1.1.0), encoded by CAG_RS08715.
- 4-methyl-3-hydroxy-hexanoyl-ACP -> H2O + 4-methyl-trans-hex-2-enoyl-ACP in the cytosol. 4-methyl-3-hydroxy-hexanoyl-ACP hydro-lyase (EC 4.2.1.0), no gene assigned.
- NADH + H+ + 4-methyl-trans-hex-2-enoyl-ACP -> NAD + 4-methyl-hexanoyl-ACP in the cytosol. 4-methyl-trans-hex-2-enoyl-ACP:NAD+ oxidoreductase (A-specific) (EC 1.3.1.0), encoded by CAG_RS07400.
- Malonyl-acyl-carrierprotein- + 4-methyl-hexanoyl-ACP -> CO2 + ACP + 6-methyl-3-oxo-octanoyl-ACP in the cytosol. 4-methyl-hexanoyl-ACP:malonyl-[acyl-carrier-protein] C-acyltransferase (decarboxylating) (EC 2.3.1.0), encoded by CAG_RS08725 and CAG_RS08705.
- NADPH + H+ + 6-methyl-3-oxo-octanoyl-ACP <-> NADP + 6-methyl-3-hydroxy-octanoyl-ACP in the cytosol. 6-methyl-3-oxo-octanoyl-ACP:NADP+ oxidoreductase (EC 1.1.1.0), encoded by CAG_RS08715.
- 6-methyl-3-hydroxy-octanoyl-ACP -> H2O + 6-methyl-trans-oct-2-enoyl-ACP in the cytosol. 6-methyl-3-hydroxy-octanoyl-ACP hydro-lyase (EC 4.2.1.0), no gene assigned.
- NADH + H+ + 6-methyl-trans-oct-2-enoyl-ACP -> NAD + 6-methyl-octanoyl-ACP in the cytosol. 6-methyl-trans-oct-2-enoyl-ACP:NAD+ oxidoreductase (A-specific) (EC 1.3.1.0), encoded by CAG_RS07400.
- Malonyl-acyl-carrierprotein- + 6-methyl-octanoyl-ACP -> CO2 + ACP + 8-methyl-3-oxo-decanoyl-ACP in the cytosol. 6-methyl-octanoyl-ACP:malonyl-[acyl-carrier-protein] C-acyltransferase (decarboxylating) (EC 2.3.1.0), encoded by CAG_RS08725 and CAG_RS08705.
- NADPH + H+ + 8-methyl-3-oxo-decanoyl-ACP <-> NADP + 8-methyl-3-hydroxy-decanoyl-ACP in the cytosol. 8-methyl-3-oxo-decanoyl-ACP:NADP+ oxidoreductase (EC 1.1.1.0), encoded by CAG_RS08715.
- 8-methyl-3-hydroxy-decanoyl-ACP -> H2O + 8-methyl-trans-dec-2-enoyl-ACP in the cytosol. 8-methyl-3-hydroxy-decanoyl-ACP hydro-lyase (EC 4.2.1.0), no gene assigned.
- NADH + H+ + 8-methyl-trans-dec-2-enoyl-ACP -> NAD + 8-methyl-decanoyl-ACP in the cytosol. 8-methyl-trans-dec-2-enoyl-ACP:NAD+ oxidoreductase (A-specific) (EC 1.3.1.0), encoded by CAG_RS07400.
- Malonyl-acyl-carrierprotein- + 8-methyl-decanoyl-ACP -> CO2 + ACP + 10-methyl-3-oxo-dodecanoyl-ACP in the cytosol. 8-methyl-decanoyl-ACP:malonyl-[acyl-carrier-protein] C-acyltransferase (decarboxylating) (EC 2.3.1.0), encoded by CAG_RS08725 and CAG_RS08705.